One subsystem of Generated by homology with MetaCyc database (JunGeng/Microbiota-D3), a genome-scale metabolic model of Acidaminococcus intestini: 3 reactions and 3 genes.

1. glucokinase;alpha-D-glucopyranose 6-kinase;ATP:D-glucose 6-phosphotransferase;hexokinase, EC 2.7.1.1, 2.7.1.2
   ATP + D-Glucose => ADP + D-glucose-6-phosphate + H+  (system)
   Genes: NQ562_RS02010 [WP_009015559.1]
   Rhea 17825; KEGG R01786, R00299

2. phosphohexose isomerase;phosphoglucose isomerase;glucose-6-phosphate isomerase;Glucose-6-phosphate isomerase;glucose 6-phosphate isomerase, EC 5.3.1.9
   D-glucose-6-phosphate <=> beta-D-fructofuranose 6-phosphate  (system)
   Genes: NQ562_RS08985 [WP_009016372.1]
   Rhea 11819; KEGG R00771

3. 6-phosphofructokinase;6-phosphofructose kinase, EC 2.7.1.11
   ATP + beta-D-fructofuranose 6-phosphate => ADP + beta-D-fructose 1,6-bisphosphate + H+  (system)
   Genes: NQ562_RS09690 [WP_009015197.1]
   Rhea 16110; KEGG R00756

Subsystem: 1,3-propanediol biosynthesis (engineered)